Amino sugar and nucleotide sugar metabolism in Xenorhabdus nematophila (strain ATCC 19061 / DSM 3370 / LMG 1036 / NCIB 9965 / AN6)
Subsystem of Path2Models BMID000000141223, a genome-scale metabolic model of Xenorhabdus nematophila (strain ATCC 19061 / DSM 3370 / LMG 1036 / NCIB 9965 / AN6). It holds 44 reactions and 59 genes.
The model assigns no subsystems; reactions are grouped by the KEGG pathway of their KEGG reaction, so a group may be only a fragment of its pathway. Arrows are two-way because the pipeline did not curate directions.

1. UDP-glucose 4-epimerase, EC 5.1.3.2
   UDP-D-glucose(2-) ⇌ UDP-alpha-D-galactose  (intracellular)
   Genes: galE or MetaCyc_GHY4_136_MONOMER or MetaCyc_GHY4_1033_MONOMER

2. UDP-glucuronate 4-epimerase, EC 5.1.3.6
   UDP-alpha-D-galacturonate ⇌ UDP-alpha-D-glucuronate(3-)  (intracellular)
   Genes: XNC1_RS10405

3. UDP-glucose:NAD+ 6-oxidoreductase, EC 1.1.1.22
   H2O + UDP-D-glucose(2-) + 2 NAD(+) ⇌ 3 H(+) + 2 NADH(2-) + UDP-alpha-D-glucuronate(3-)  (intracellular)
   Genes: XNC1_RS10410 or MetaCyc_GHY4_111_MONOMER or MetaCyc_GHY4_2482_MONOMER

4. UDP-N-acetyl-D-mannosamine:NAD+ 1-oxidoreductase, EC 1.1.1.336
   H2O + 2 NAD(+) + UDP-N-acetyl-alpha-D-mannosamine ⇌ 3 H(+) + 2 NADH(2-) + UDP-N-acetyl-alpha-D-mannosaminouronate  (intracellular)
   Genes: wecC

5. UDP-N-acetylmuramate:NADP+ oxidoreductase, EC 1.1.1.158
   H(+) + NADH(2-) + UDP-N-acetyl-3-O-(1-carboxylatovinyl)-alpha-D-glucosamine ⇌ UDP-N-acetyl-alpha-D-muramate + NAD(+)  (intracellular)
   Genes: murB

6. UDP-N-acetyl-D-glucosamine:NAD+ 6-oxidoreductase, EC 1.1.1.136
   H2O + UDP-N-acetyl-alpha-D-glucosamine(2-) + 2 NAD(+) ⇌ 3 H(+) + 2 NADH(2-) + UDP-N-2-acetamido-2-deoxy-alpha-D-glucuronate  (intracellular)
   Genes: XNC1_RS00505

7. UDP-N-acetyl-2-amino-2-deoxy-alpha-D-glucuronate:NAD+ 3-oxidoreductase, EC 1.1.1.-, 1.1.1.335
   H(+) + NADH(2-) + UDP-2-acetamido-2-deoxy-alpha-D-ribo-hex-3-uluronate ⇌ UDP-N-2-acetamido-2-deoxy-alpha-D-glucuronate + NAD(+)  (intracellular)
   Genes: XNC1_RS00510

8. R07658, EC 1.1.1.305
   NAD(+) + UDP-alpha-D-glucuronate(3-) ⇌ NADH(2-) + CO(2) + UDP-beta-L-threo-pentopyranos-4-ulose(2-)  (intracellular)
   Genes: arnA or MetaCyc_GHY4_1841_MONOMER

9. R07659, EC 2.6.1.87
   UDP-4-amino-4-deoxy-beta-L-arabinose + 2-oxoglutarate ⇌ UDP-beta-L-threo-pentopyranos-4-ulose(2-) + L-glutamate  (intracellular)
   Genes: arnB or MetaCyc_GHY4_1839_MONOMER

10. L-glutamine:D-fructose-6-phosphate isomerase (deaminating), EC 2.6.1.16
   L-glutamine zwitterion + beta-D-fructofuranose 6-phosphate(2-) ⇌ 2-ammonio-2-deoxy-D-glucopyranose 6-phosphate(1-) + L-glutamate  (intracellular)
   Genes: glmS or nagB or cobB or MetaCyc_GHY4_22_MONOMER

11. D-glucosamine-6-phosphate aminohydrolase (ketol isomerizing), EC 3.5.99.6
   H2O + 2-ammonio-2-deoxy-D-glucopyranose 6-phosphate(1-) ⇌ NH4(+) + beta-D-fructofuranose 6-phosphate(2-)  (intracellular)
   Genes: nagB or cobB or glmS or MetaCyc_GHY4_1362_MONOMER

12. alpha-D-Glucose 6-phosphate ketol-isomerase, EC 5.3.1.9
   beta-D-fructofuranose 6-phosphate(2-) ⇌ alpha-D-glucose 6-phosphate(2-)  (intracellular)
   Genes: pgi or MetaCyc_GHY4_3914_MONOMER

13. Protein-N(pai)-phosphohistidine:sugar N(pai)-phosphotransferase, EC 2.7.1.69
   2 H(+) + alpha-D-glucose 6-phosphate(2-) + Protein histidine ⇌ D-glucopyranose + Protein N(pi)-phospho-L-histidine  (intracellular)
   Genes: crr

14. Protein-N(pai)-phosphohistidine:sugar N(pai)-phosphotransferase, EC 2.7.1.69
   2 H(+) + D-mannopyranose 6-phosphate(2-) + Protein histidine ⇌ D-mannopyranose + Protein N(pi)-phospho-L-histidine  (intracellular)
   Genes: manX or XNC1_RS08210 or XNC1_RS08215

15. Protein-N(pai)-phosphohistidine:sugar N(pai)-phosphotransferase, EC 2.7.1.69
   2 H(+) + N-acetyl-beta-muramate 6-phosphate + Protein histidine ⇌ N-acetylmuramate + Protein N(pi)-phospho-L-histidine  (intracellular)
   Genes: crr or murP

16. Protein-N(pai)-phosphohistidine:sugar N(pai)-phosphotransferase, EC 2.7.1.69
   2 H(+) + N-acetyl-D-glucosamine 6-phosphate + Protein histidine ⇌ N-acetyl-D-glucosamine + Protein N(pi)-phospho-L-histidine  (intracellular)
   Genes: nagE

17. chitobiose N-acetylglucosaminohydrolase, EC 3.2.1.52
   N,N'-diacetylchitobiose + H2O ⇌ 2 N-acetyl-D-glucosamine  (intracellular)
   Genes: XNC1_RS05805 or nagZ or MetaCyc_GHY4_1365_MONOMER or MetaCyc_GHY4_2717_MONOMER

18. D-Mannitol:NAD+ 2-oxidoreductase, EC 3.2.1.14
   H2O + chitin ⇌ N-acetyl-D-glucosamine + chitin  (intracellular)
   Genes: XNC1_RS10735

19. [1,4-(N-Acetyl-beta-D-glucosaminyl)]n glycanohydrolase, EC 3.2.1.14
   H2O + chitin ⇌ N-acetyl-D-glucosaminide + chitin  (intracellular)
   Genes: XNC1_RS10735

20. Chitin amidohydrolase, EC 3.5.1.41
   H2O + chitin ⇌ acetate + chitosan  (intracellular)
   Genes: MetaCyc_GHY4_4357_MONOMER

21. N-Acetyl-D-glucosamine-6-phosphate amidohydrolase, EC 3.5.1.25
   H2O + N-acetyl-D-glucosamine 6-phosphate ⇌ acetate + 2-ammonio-2-deoxy-D-glucopyranose 6-phosphate(1-)  (intracellular)
   Genes: nagA or MetaCyc_GHY4_1361_MONOMER

22. D-Glucosamine 1-phosphate 1,6-phosphomutase, EC 5.4.2.10, 5.4.2.2
   alpha-D-glucosamine 1-phosphate(1-) ⇌ 2-ammonio-2-deoxy-D-glucopyranose 6-phosphate(1-)  (intracellular)
   Genes: glmM or MetaCyc_GHY4_504_MONOMER

23. acetyl-CoA:D-glucosamine-6-phosphate N-acetyltransferase, EC 2.3.1.4
   H(+) + CoA + N-acetyl-D-glucosamine 6-phosphate ⇌ acetyl-CoA(4-) + 2-ammonio-2-deoxy-D-glucopyranose 6-phosphate(1-)  (intracellular)
   Genes: nagA

24. Acetyl-CoA:D-glucosamine-1-phosphate N-acetyltransferase, EC 2.3.1.157
   H(+) + CoA + N-acetyl-alpha-D-glucosamine 1-phosphate(2-) ⇌ acetyl-CoA(4-) + alpha-D-glucosamine 1-phosphate(1-)  (intracellular)
   Genes: glmU or MetaCyc_GHY4_23_MONOMER

25. acetyl-CoA:UDP-2-acetamido-3-amino-2,3-dideoxy-alpha-D-glucuronate 3-N-acetyltransferase, EC 2.3.1.201, 2.3.1.-
   H(+) + CoA + UDP-2,3-diacetamido-2,3-dideoxy-alpha-D-glucuronate ⇌ acetyl-CoA(4-) + UDP-2-acetamido-3-amino-2,3-dideoxy-alpha-D-glucuronate  (intracellular)
   Genes: XNC1_RS00515

26. UDP-2-acetamido-3-amino-2,3-dideoxy-alpha-D-glucuronate:2-oxoglutarate aminotransferase, EC 2.6.1.-, 2.6.1.98
   2-oxoglutarate + UDP-2-acetamido-3-amino-2,3-dideoxy-alpha-D-glucuronate ⇌ UDP-2-acetamido-2-deoxy-alpha-D-ribo-hex-3-uluronate + L-glutamate  (intracellular)
   Genes: XNC1_RS00520

27. ATP:D-mannose 6-phosphotransferase, EC 2.7.1.1, 2.7.1.7
   H(+) + D-mannopyranose 6-phosphate(2-) + ADP ⇌ D-mannopyranose + ATP  (intracellular)
   Genes: manX or XNC1_RS08210 or XNC1_RS08215

28. alpha-D-Glucose 1-phosphate 1,6-phosphomutase, EC 5.4.2.10, 5.4.2.2, 5.4.2.5, 5.4.2.6, 5.4.2.8
   alpha-D-glucose 6-phosphate(2-) ⇌ alpha-D-glucose 1-phosphate(2-)  (intracellular)
   Genes: pgm or MetaCyc_GHY4_1393_MONOMER

29. UTP:alpha-D-glucose-1-phosphate uridylyltransferase, EC 2.7.7.9
   H(+) + diphosphate(3-) + UDP-D-glucose(2-) ⇌ H(+) + UTP (3-) + alpha-D-glucose 1-phosphate(2-)  (intracellular)
   Genes: galU or MetaCyc_GHY4_2483_MONOMER

30. UTP:N-acetyl-alpha-D-glucosamine-1-phosphate uridylyltransferase, EC 2.7.7.23
   H(+) + diphosphate(3-) + UDP-N-acetyl-alpha-D-glucosamine(2-) ⇌ H(+) + UTP (3-) + N-acetyl-alpha-D-glucosamine 1-phosphate(2-)  (intracellular)
   Genes: glmU or MetaCyc_GHY4_23_MONOMER

31. ATP:alpha-D-glucose 6-phosphotransferase, EC 2.7.1.1, 2.7.1.2
   H(+) + alpha-D-glucose 6-phosphate(2-) + ADP ⇌ ATP + alpha-D-glucose  (intracellular)
   Genes: glk

32. Polyphosphate:D-glucose 6-phosphotransferase, EC 2.7.1.63
   an oligophosphate + alpha-D-glucose ⇌ an oligophosphate + alpha-D-glucose 6-phosphate(2-)  (intracellular)
   Genes: glk

33. ATP:D-fructose 6-phosphotransferase, EC 2.7.1.1, 2.7.1.4
   H(+) + ADP + beta-D-fructofuranose 6-phosphate(2-) ⇌ beta-D-fructofuranose + ATP  (intracellular)
   Genes: mak

34. D-mannose-6-phosphate aldose-ketose-isomerase, EC 5.3.1.8
   beta-D-fructofuranose 6-phosphate(2-) ⇌ D-mannopyranose 6-phosphate(2-)  (intracellular)
   Genes: manA or MetaCyc_GHY4_2313_MONOMER

35. D-mannose 6-phosphate 1,6-phosphomutase, EC 5.4.2.8
   alpha-D-mannose 1-phosphate(2-) ⇌ D-mannopyranose 6-phosphate(2-)  (intracellular)
   Genes: MetaCyc_GHY4_504_MONOMER

36. UDP-N-acetylmuramate:NADP+ oxidoreductase, EC 1.1.1.158
   H(+) + UDP-N-acetyl-3-O-(1-carboxylatovinyl)-alpha-D-glucosamine + NADPH ⇌ NADP(+) + UDP-N-acetyl-alpha-D-muramate  (intracellular)
   Genes: murB or MetaCyc_GHY4_286_MONOMER

37. UDP-glucuronate 5'-epimerase, EC 5.1.3.12
   UDP-alpha-D-glucuronate(3-) ⇌ UDP-L-iduronate(3-)  (intracellular)
   Genes: MetaCyc_GHY4_2481_MONOMER

38. UDP-N-acetyl-D-glucosamine 2-epimerase, EC 3.2.1.-, 3.2.1.183, 5.1.3.14
   H2O + UDP-N-acetyl-alpha-D-glucosamine(2-) ⇌ H(+) + UDP + N-acetyl-alpha-D-mannosamine  (intracellular)
   Genes: wecB

39. R07660, EC 2.1.2.13
   H(+) + UDP-4-deoxy-4-formamido-beta-L-arabinose + (6S)-5,6,7,8-tetrahydrofolate ⇌ UDP-4-amino-4-deoxy-beta-L-arabinose + 10-formyltetrahydrofolate(2-)  (intracellular)
   Genes: arnA or MetaCyc_GHY4_1841_MONOMER

40. UDP-4-deoxy-4-formamido-L-arabinose:undecaprenyl-phosphate 4-deoxy-4-formamido-L-arabinosyltransferase, EC 2.4.2.-, 2.7.8.30, 2.7.8.-
   UDP-4-deoxy-4-formamido-beta-L-arabinose + ditrans,octacis-undecaprenyl phosphate ⇌ 4-deoxy-4-formamido-alpha-L-arabinopyranosyl di-trans,octa-cis-undecaprenyl phosphate + UDP  (intracellular)
   Genes: arnC

41. UDP-N-acetyl-D-glucosamine 2-epimerase, EC 5.1.3.14
   UDP-N-acetyl-alpha-D-glucosamine(2-) ⇌ UDP-N-acetyl-alpha-D-mannosamine  (intracellular)
   Genes: wecB or MetaCyc_GHY4_116_MONOMER or MetaCyc_GHY4_390_MONOMER

42. Phosphoenolpyruvate:UDP-N-acetyl-D-glucosamine 1-carboxyvinyl-transferase, EC 2.5.1.7
   UDP-N-acetyl-alpha-D-glucosamine(2-) + phosphoenolpyruvate ⇌ UDP-N-acetyl-3-O-(1-carboxylatovinyl)-alpha-D-glucosamine + phosphate  (intracellular)
   Genes: murA or MetaCyc_GHY4_4164_MONOMER

43. N-acetylmuramate 6-phosphate hydro-lyase (N-acetyl-D-glucosamine 6-phosphate forming), EC 4.2.1.126
   (R)-lactate + N-acetyl-D-glucosamine 6-phosphate ⇌ N-acetyl-beta-muramate 6-phosphate + H2O  (intracellular)
   Genes: murQ

44. GTP:alpha-D-mannose-1-phosphate guanylyltransferase, EC 2.7.7.13
   H(+) + GTP + alpha-D-mannose 1-phosphate(2-) ⇌ diphosphate(3-) + GDP-alpha-D-mannose  (intracellular)

Genes: crr, pgi, MetaCyc_GHY4_3914_MONOMER, pgm, MetaCyc_GHY4_1393_MONOMER, glk, galU, MetaCyc_GHY4_2483_MONOMER, XNC1_RS10410, MetaCyc_GHY4_111_MONOMER, MetaCyc_GHY4_2482_MONOMER, manX, XNC1_RS08210, XNC1_RS08215, mak, manA, MetaCyc_GHY4_2313_MONOMER, galE, MetaCyc_GHY4_136_MONOMER, MetaCyc_GHY4_1033_MONOMER, glmS, nagB, cobB, MetaCyc_GHY4_22_MONOMER, XNC1_RS10405, glmU, MetaCyc_GHY4_23_MONOMER, wecB, MetaCyc_GHY4_1362_MONOMER, nagA, MetaCyc_GHY4_1361_MONOMER, glmM, MetaCyc_GHY4_504_MONOMER, arnB, MetaCyc_GHY4_1839_MONOMER, arnA, MetaCyc_GHY4_1841_MONOMER, arnC, MetaCyc_GHY4_116_MONOMER, MetaCyc_GHY4_390_MONOMER, wecC, murA, MetaCyc_GHY4_4164_MONOMER, murB, MetaCyc_GHY4_286_MONOMER, murP, murQ, XNC1_RS00505, XNC1_RS05805, nagZ, MetaCyc_GHY4_1365_MONOMER, MetaCyc_GHY4_2717_MONOMER, XNC1_RS10735, nagE, XNC1_RS00510, XNC1_RS00520, XNC1_RS00515, MetaCyc_GHY4_4357_MONOMER, MetaCyc_GHY4_2481_MONOMER